One subsystem of SRR9274669.asm1 (Gibbons-Lab/2021_microbiome_course_data), a genome-scale metabolic model of an organism or community that the file does not name: 22 reactions and 25 genes.
The model file names no subsystems; reactions are grouped by the subsystem or pathway that their identifiers have in BiGG, VMH, KEGG or MetaCyc, so a group may be only a fragment of its pathway.

1. Alkaline phosphatase (Dihydroneopterin)
   2-Amino-4-hydroxy-6-(erythro-1,2,3-trihydroxypropyl)dihydropteridine triphosphate + 3 H2O => Dihydroneopterin + 2 H+ + 3 Phosphate  (cytosol)
   Genes: k141_247_37

2. Aminopyrimidine aminohydrolase
   H2O + Thiamin => 4-Amino-5-hydroxymethyl-2-methylpyrimidine + 4-Methyl-5-(2-hydroxyethyl)-thiazole + H+  (cytosol)

3. GTP cyclohydrolase II
   GTP + 3 H2O => 2 5 Diamino 6 hydroxy 4 5 phosphoribosylamino pyrimidine + Formate + 2 H+ + Diphosphate  (cytosol)
   Genes: k141_55_26

4. ATP:GTP 3'-diphosphotransferase, EC 2.7.6.5
   ATP + GTP => AMP + Guanosine 3'-diphosphate 5'-triphosphate + H+  (cytosol)
   Genes: k141_264_9
   Rhea 22088, 22089; KEGG R00429; MetaNetX MNXR100457

5. 6-hydroxymethyl-dihydropterin pyrophosphokinase
   6-hydroxymethyl dihydropterin + ATP => 6-hydroxymethyl-dihydropterin pyrophosphate + AMP + H+  (cytosol)
   Genes: k141_214_7

6. Lipoate-ATP adenylate transferase
   ATP + H+ + Lipoate => Lipoyl-AMP + Diphosphate  (cytosol)
   Genes: k141_257_4

7. Nicotinamide ribonucleotide phosphohydrolase
   H2O + NMN => Phosphate + N Ribosylnicotinamide  (cytosol)
   Genes: k141_37_11

8. Purine-nucleoside phosphorylase
   Phosphate + N Ribosylnicotinamide <=> Nicotinamide + Alpha-D-Ribose 1-phosphate + H+  (cytosol)
   Genes: k141_144_13

9. Nucleotide phosphatase
   Nicotinate D-ribonucleoside + Phosphate <=> Nicotinate + Alpha-D-Ribose 1-phosphate + H+  (cytosol)
   Genes: k141_144_13

10. Pantothenate synthase
   Beta-Alanine + ATP + (R)-Pantoate => AMP + (R)-Pantothenate + Diphosphate + H+  (cytosol)
   Genes: k141_19_17

11. Phosphopantothenate-cysteine ligase
   D-4'-Phosphopantothenate + CTP + L-Cysteine => N-((R)-4-Phosphopantothenoyl)-L-cysteine + CMP + Diphosphate + H+  (cytosol)
   Genes: k141_233_4

12. Pyridoxal kinase
   ATP + Pyridoxal => ADP + Pyridoxal 5'-phosphate + H+  (cytosol)
   Genes: k141_63_135

13. Riboflavin kinase
   ATP + Riboflavin C17H20N4O6 => ADP + FMN C17H19N4O9P + H+  (cytosol)
   Genes: k141_230_33

14. FMN adenylyltransferase
   ATP + FMN C17H19N4O9P + H+ => FAD + Diphosphate  (cytosol)
   Genes: k141_230_33

15. Riboflavin synthase
   4-(1-D-Ribitylamino)-5-aminouracil + 3,4-dihydroxy-2-butanone 4-phosphate => 6,7-Dimethyl-8-(1-D-ribityl)lumazine + 2 H2O + Phosphate  (cytosol)
   Genes: k141_156_1

16. Staphyloferrin A Mediated Iron Acquisition
   Fe2+ + Staphyloferrin A <=> Iron bound extracellular staphyloferrin A  (extracellular space)
   Genes: k141_218_13

17. Staphyloferrin B Mediated Iron Acquisition
   Fe2+ + Staphyloferrin B <=> Iron bound extracellular staphyloferrin B  (extracellular space)
   Genes: k141_218_13

18. Superoxide dismutase
   2 Superoxide anion + 2 H+ => Hydrogen peroxide + O2  (cytosol)
   Genes: k141_190_58

19. Hydrogen peroxide reductase (thioredoxin), EC 1.11.1.15, 1.11.1.16
   Hydrogen peroxide + Reduced thioredoxin => 2 H2O + Oxidized thioredoxin  (cytosol)
   Genes: k141_142_13 or k141_192_28 or k141_262_75 or k141_28_118 or k141_71_14 or (k141_142_13 and k141_192_28) or (k141_142_13 and k141_71_14) or (k141_262_75 and k141_41_6) or (k141_41_6 and k141_71_14) or (k141_142_13 and k141_192_28 and k141_71_14) or (k141_192_28 and k141_192_29 and k141_262_75)
   MetaNetX MNXR104815

20. Glycine-cleavage complex
   GcvH N6-(lipoyl)lysine + Glycine + H+ => CO2 + S-Aminomethyldihydrolipoylprotein (gcvH)  (cytosol)
   Genes: k141_146_96 and k141_230_21

21. Glycine cleavage complex
   S-Aminomethyldihydrolipoylprotein (gcvH) + 5,6,7,8-Tetrahydrofolate => Dihydrolipolprotein (gcvH) + 5,10-Methylenetetrahydrofolate + Ammonium  (cytosol)
   Genes: k141_15_3 and k141_230_21

22. Glycine-cleavage complex
   Dihydrolipolprotein (gcvH) + NAD+ <=> GcvH N6-(lipoyl)lysine + H+ + NADH  (cytosol)
   Genes: k141_230_21 and k141_257_5

Genes: k141_247_37, k141_230_33, k141_146_96, k141_230_21, k141_15_3, k141_257_5, k141_55_26, k141_264_9, k141_214_7, k141_257_4, k141_37_11, k141_144_13, k141_19_17, k141_233_4, k141_63_135, k141_156_1, k141_218_13, k141_190_58, k141_142_13, k141_192_28, k141_262_75, k141_28_118, k141_71_14, k141_41_6, k141_192_29

Subsystem: Cofactor and Prosthetic Group Metabolism